UTP and CTP dephosphorylation II in an organism or community that the file does not name
Subsystem of bin_145 (David-Lee86/min-com-choc), a genome-scale metabolic model of an organism or community that the file does not name. It holds 3 reactions and 1 gene.

1. UTP diphosphohydrolase (RXN-12199)
   2 H2O + UTP => 2 H+ + 2 phosphate + UMP  (cytosol)

2. UTP:ammonia ligase(ADP-forming) (CTPSYN-RXN)
   ATP + UTP + L-glutamine + H2O => 2 H+ + ADP + phosphate + CTP + L-glutamate  (cytosol)
   Genes: bin_145_contig1_60510_62147_-

3. ATP diphosphohydrolase (phosphate-forming) (RXN-12200)
   2 H2O + CTP => 2 H+ + 2 phosphate + CMP  (cytosol)